One subsystem of AGORA2 Cutibacterium acnes HL036PA1, a genome-scale metabolic model of Cutibacterium acnes HL036PA1, version 2.01: 4 reactions and 14 genes.

1. NADH:asparagusate oxidoreductase
   Asparagusate + H+ + NADH ⇌ 3-Mercapto-2-mercaptomethylpropanoate + NAD+  (cytosol)
   Genes: WP_002517098.1

2. NADPH protein-disulfide oxidoreductase
   NADP+ + Protein dithiol ⇌ H+ + NADPH + Protein disulfide  (cytosol)
   Genes: HMPREF9604_RS00605 or HMPREF9604_RS09555 or HMPREF9604_RS07035 or HMPREF9604_RS11135 or HMPREF9604_RS05345 or HMPREF9604_RS05390 or HMPREF9604_RS03830 or HMPREF9604_RS00200 or HMPREF9604_RS10555

3. triphosphoribosyl-dephospho-CoA synthase
   ATP + Dephospho-CoA + H+ ⇌ Adenine + 2-(5-triphosphoribosyl)-3-dephospho-CoA  (cytosol)
   Genes: HMPREF9604_RS06215 or WP_002514629.1 or HMPREF9604_RS02875

4. Peptide-methionine thioredoxin-disulfide S-oxidoreductase
   H2O + Peptide-L-methionine + Oxidized thioredoxin ⇌ Peptide-L-methionine (R)-S-oxide + Reduced thioredoxin  (cytosol)
   Genes: HMPREF9604_RS02530

Subsystem: Others